One subsystem of modelPP_Amylase (edkerk/pcSecYeastSpecies), a genome-scale metabolic model of Komagataella phaffii GS115: 6212 reactions and 186 genes (part 3 of 29).
The model file names no subsystems; reactions are grouped by the subsystem or pathway that their identifiers have in BiGG, VMH, KEGG or MetaCyc, so a group may be only a fragment of its pathway.

526. 3HAD160m_no_1_fwd_complex_formation
   PAS_chr3_0631_folding [mitochondrion] -> 3HAD160m_no_1_fwd_complex [cytoplasm]

527. 3HAD180m_no_1_fwd_complex_formation
   PAS_chr3_0631_folding [mitochondrion] -> 3HAD180m_no_1_fwd_complex [cytoplasm]

528. 3HAD40m_no_1_fwd_complex_formation
   PAS_chr3_0631_folding [mitochondrion] -> 3HAD40m_no_1_fwd_complex [cytoplasm]

529. 3HAD60m_no_1_fwd_complex_formation
   PAS_chr3_0631_folding [mitochondrion] -> 3HAD60m_no_1_fwd_complex [cytoplasm]

530. 3HAD80m_no_1_fwd_complex_formation
   PAS_chr3_0631_folding [mitochondrion] -> 3HAD80m_no_1_fwd_complex [cytoplasm]

531. 3OAR100m_no_1_fwd_complex_formation
   PAS_chr2-1_0520_folding [nucleus] -> 3OAR100m_no_1_fwd_complex [cytoplasm]

532. 3OAR100m_no_1_rvs_complex_formation
   PAS_chr2-1_0520_folding [nucleus] -> 3OAR100m_no_1_rvs_complex [cytoplasm]

533. 3OAR100m_no_2_fwd_complex_formation
   PAS_chr2-1_0856_folding [mitochondrion] -> 3OAR100m_no_2_fwd_complex [cytoplasm]

534. 3OAR100m_no_2_rvs_complex_formation
   PAS_chr2-1_0856_folding [mitochondrion] -> 3OAR100m_no_2_rvs_complex [cytoplasm]

535. 3OAR120m_no_1_fwd_complex_formation
   PAS_chr2-1_0520_folding [nucleus] -> 3OAR120m_no_1_fwd_complex [cytoplasm]

536. 3OAR120m_no_1_rvs_complex_formation
   PAS_chr2-1_0520_folding [nucleus] -> 3OAR120m_no_1_rvs_complex [cytoplasm]

537. 3OAR120m_no_2_fwd_complex_formation
   PAS_chr2-1_0856_folding [mitochondrion] -> 3OAR120m_no_2_fwd_complex [cytoplasm]

538. 3OAR120m_no_2_rvs_complex_formation
   PAS_chr2-1_0856_folding [mitochondrion] -> 3OAR120m_no_2_rvs_complex [cytoplasm]

539. 3OAR140m_no_1_fwd_complex_formation
   PAS_chr2-1_0520_folding [nucleus] -> 3OAR140m_no_1_fwd_complex [cytoplasm]

540. 3OAR140m_no_1_rvs_complex_formation
   PAS_chr2-1_0520_folding [nucleus] -> 3OAR140m_no_1_rvs_complex [cytoplasm]

541. 3OAR140m_no_2_fwd_complex_formation
   PAS_chr2-1_0856_folding [mitochondrion] -> 3OAR140m_no_2_fwd_complex [cytoplasm]

542. 3OAR140m_no_2_rvs_complex_formation
   PAS_chr2-1_0856_folding [mitochondrion] -> 3OAR140m_no_2_rvs_complex [cytoplasm]

543. 3OAR160m_no_1_fwd_complex_formation
   PAS_chr2-1_0520_folding [nucleus] -> 3OAR160m_no_1_fwd_complex [cytoplasm]

544. 3OAR160m_no_1_rvs_complex_formation
   PAS_chr2-1_0520_folding [nucleus] -> 3OAR160m_no_1_rvs_complex [cytoplasm]

545. 3OAR160m_no_2_fwd_complex_formation
   PAS_chr2-1_0856_folding [mitochondrion] -> 3OAR160m_no_2_fwd_complex [cytoplasm]

546. 3OAR160m_no_2_rvs_complex_formation
   PAS_chr2-1_0856_folding [mitochondrion] -> 3OAR160m_no_2_rvs_complex [cytoplasm]

547. 3OAR180m_no_1_fwd_complex_formation
   PAS_chr2-1_0520_folding [nucleus] -> 3OAR180m_no_1_fwd_complex [cytoplasm]

548. 3OAR180m_no_1_rvs_complex_formation
   PAS_chr2-1_0520_folding [nucleus] -> 3OAR180m_no_1_rvs_complex [cytoplasm]

549. 3OAR180m_no_2_fwd_complex_formation
   PAS_chr2-1_0856_folding [mitochondrion] -> 3OAR180m_no_2_fwd_complex [cytoplasm]

550. 3OAR180m_no_2_rvs_complex_formation
   PAS_chr2-1_0856_folding [mitochondrion] -> 3OAR180m_no_2_rvs_complex [cytoplasm]

551. 3OAR40m_no_1_fwd_complex_formation
   PAS_chr2-1_0520_folding [nucleus] -> 3OAR40m_no_1_fwd_complex [cytoplasm]

552. 3OAR40m_no_1_rvs_complex_formation
   PAS_chr2-1_0520_folding [nucleus] -> 3OAR40m_no_1_rvs_complex [cytoplasm]

553. 3OAR40m_no_2_fwd_complex_formation
   PAS_chr2-1_0856_folding [mitochondrion] -> 3OAR40m_no_2_fwd_complex [cytoplasm]

554. 3OAR40m_no_2_rvs_complex_formation
   PAS_chr2-1_0856_folding [mitochondrion] -> 3OAR40m_no_2_rvs_complex [cytoplasm]

555. 3OAR60m_no_1_fwd_complex_formation
   PAS_chr2-1_0520_folding [nucleus] -> 3OAR60m_no_1_fwd_complex [cytoplasm]

556. 3OAR60m_no_1_rvs_complex_formation
   PAS_chr2-1_0520_folding [nucleus] -> 3OAR60m_no_1_rvs_complex [cytoplasm]

557. 3OAR60m_no_2_fwd_complex_formation
   PAS_chr2-1_0856_folding [mitochondrion] -> 3OAR60m_no_2_fwd_complex [cytoplasm]

558. 3OAR60m_no_2_rvs_complex_formation
   PAS_chr2-1_0856_folding [mitochondrion] -> 3OAR60m_no_2_rvs_complex [cytoplasm]

559. 3OAR80m_no_1_fwd_complex_formation
   PAS_chr2-1_0520_folding [nucleus] -> 3OAR80m_no_1_fwd_complex [cytoplasm]

560. 3OAR80m_no_1_rvs_complex_formation
   PAS_chr2-1_0520_folding [nucleus] -> 3OAR80m_no_1_rvs_complex [cytoplasm]

561. 3OAR80m_no_2_fwd_complex_formation
   PAS_chr2-1_0856_folding [mitochondrion] -> 3OAR80m_no_2_fwd_complex [cytoplasm]

562. 3OAR80m_no_2_rvs_complex_formation
   PAS_chr2-1_0856_folding [mitochondrion] -> 3OAR80m_no_2_rvs_complex [cytoplasm]

563. 3OAS100m_no_1_fwd_complex_formation
   PAS_chr4_0511_folding [mitochondrion] -> 3OAS100m_no_1_fwd_complex [cytoplasm]

564. 3OAS120m_no_1_fwd_complex_formation
   PAS_chr4_0511_folding [mitochondrion] -> 3OAS120m_no_1_fwd_complex [cytoplasm]

565. 3OAS140m_no_1_fwd_complex_formation
   PAS_chr4_0511_folding [mitochondrion] -> 3OAS140m_no_1_fwd_complex [cytoplasm]

566. 3OAS160m_no_1_fwd_complex_formation
   PAS_chr4_0511_folding [mitochondrion] -> 3OAS160m_no_1_fwd_complex [cytoplasm]

567. 3OAS180_no_1_fwd_complex_formation
   PAS_chr4_0511_folding [mitochondrion] -> 3OAS180_no_1_fwd_complex [cytoplasm]

568. 3OAS60m_no_1_fwd_complex_formation
   PAS_chr4_0511_folding [mitochondrion] -> 3OAS60m_no_1_fwd_complex [cytoplasm]

569. 3OAS80m_no_1_fwd_complex_formation
   PAS_chr4_0511_folding [mitochondrion] -> 3OAS80m_no_1_fwd_complex [cytoplasm]

570. 3SALATAi_no_1_fwd_complex_formation
   PAS_chr1-1_0200_folding [mitochondrion] -> 3SALATAi_no_1_fwd_complex [cytoplasm]

571. 5HOXINDACTOX_no_1_fwd_complex_formation
   PAS_chr1-4_0064_folding [endoplasmic reticulum] -> 5HOXINDACTOX_no_1_fwd_complex [cytoplasm]

572. ACACT10m_no_1_fwd_complex_formation
   PAS_chr1-4_0304_folding [peroxisome] -> ACACT10m_no_1_fwd_complex [cytoplasm]

573. ACACT3rx_no_1_fwd_complex_formation
   PAS_chr2-1_0776_folding [peroxisome] -> ACACT3rx_no_1_fwd_complex [cytoplasm]

574. ACODA_no_1_fwd_complex_formation
   PAS_chr1-1_0129_folding [mitochondrion] -> ACODA_no_1_fwd_complex [cytoplasm]

575. ACPS1_no_1_fwd_complex_formation
   PAS_chr1-3_0190_folding [mitochondrion] -> ACPS1_no_1_fwd_complex [cytoplasm]

576. ADPRDP_no_1_fwd_complex_formation
   PAS_chr2-1_0760_folding [mitochondrion] -> ADPRDP_no_1_fwd_complex [cytoplasm]

577. AMPTASECG_no_5_fwd_complex_formation
   PAS_chr1-4_0468_folding [mitochondrion] -> AMPTASECG_no_5_fwd_complex [cytoplasm]

578. AMPTASECG_no_7_fwd_complex_formation
   PAS_chr2-2_0380_folding [mitochondrion] -> AMPTASECG_no_7_fwd_complex [cytoplasm]

579. BBHOX_no_2_fwd_complex_formation
   PAS_chr1-4_0675_folding [mitochondrion] -> BBHOX_no_2_fwd_complex [cytoplasm]

580. BMTer_no_1_fwd_complex_formation
   PAS_chr3_0929_folding [endoplasmic reticulum] -> BMTer_no_1_fwd_complex [cytoplasm]

581. CYSSm_no_1_fwd_complex_formation
   PAS_chr2-1_0862_folding [mitochondrion] -> CYSSm_no_1_fwd_complex [cytoplasm]

582. DHAD1_no_1_fwd_complex_formation
   PAS_chr1-4_0458_folding [mitochondrion] -> DHAD1_no_1_fwd_complex [cytoplasm]

583. EAR100ym_no_2_fwd_complex_formation
   PAS_chr4_0311_folding [mitochondrion] -> EAR100ym_no_2_fwd_complex [cytoplasm]

584. EAR100ym_no_2_rvs_complex_formation
   PAS_chr4_0311_folding [mitochondrion] -> EAR100ym_no_2_rvs_complex [cytoplasm]

585. EAR120ym_no_2_fwd_complex_formation
   PAS_chr4_0311_folding [mitochondrion] -> EAR120ym_no_2_fwd_complex [cytoplasm]

586. EAR120ym_no_2_rvs_complex_formation
   PAS_chr4_0311_folding [mitochondrion] -> EAR120ym_no_2_rvs_complex [cytoplasm]

587. EAR140ym_no_2_fwd_complex_formation
   PAS_chr4_0311_folding [mitochondrion] -> EAR140ym_no_2_fwd_complex [cytoplasm]

588. EAR140ym_no_2_rvs_complex_formation
   PAS_chr4_0311_folding [mitochondrion] -> EAR140ym_no_2_rvs_complex [cytoplasm]

589. EAR160ym_no_2_fwd_complex_formation
   PAS_chr4_0311_folding [mitochondrion] -> EAR160ym_no_2_fwd_complex [cytoplasm]

590. EAR160ym_no_2_rvs_complex_formation
   PAS_chr4_0311_folding [mitochondrion] -> EAR160ym_no_2_rvs_complex [cytoplasm]

591. EAR180xm_no_2_fwd_complex_formation
   PAS_chr4_0311_folding [mitochondrion] -> EAR180xm_no_2_fwd_complex [cytoplasm]

592. EAR180xm_no_2_rvs_complex_formation
   PAS_chr4_0311_folding [mitochondrion] -> EAR180xm_no_2_rvs_complex [cytoplasm]

593. EAR40ym_no_2_fwd_complex_formation
   PAS_chr4_0311_folding [mitochondrion] -> EAR40ym_no_2_fwd_complex [cytoplasm]

594. EAR40ym_no_2_rvs_complex_formation
   PAS_chr4_0311_folding [mitochondrion] -> EAR40ym_no_2_rvs_complex [cytoplasm]

595. EAR60ym_no_2_fwd_complex_formation
   PAS_chr4_0311_folding [mitochondrion] -> EAR60ym_no_2_fwd_complex [cytoplasm]

596. EAR60ym_no_2_rvs_complex_formation
   PAS_chr4_0311_folding [mitochondrion] -> EAR60ym_no_2_rvs_complex [cytoplasm]

597. EAR80ym_no_2_fwd_complex_formation
   PAS_chr4_0311_folding [mitochondrion] -> EAR80ym_no_2_fwd_complex [cytoplasm]

598. EAR80ym_no_2_rvs_complex_formation
   PAS_chr4_0311_folding [mitochondrion] -> EAR80ym_no_2_rvs_complex [cytoplasm]

599. ECOAH1x_no_1_fwd_complex_formation
   PAS_chr2-1_0776_folding [peroxisome] -> ECOAH1x_no_1_fwd_complex [cytoplasm]

600. ECOAH2p_no_1_fwd_complex_formation
   PAS_chr2-1_0776_folding [peroxisome] -> ECOAH2p_no_1_fwd_complex [cytoplasm]

601. ECOAH3x_no_1_fwd_complex_formation
   PAS_chr2-1_0776_folding [peroxisome] -> ECOAH3x_no_1_fwd_complex [cytoplasm]

602. ETFQO_no_1_fwd_complex_formation
   PAS_chr1-4_0058_folding [mitochondrion] -> ETFQO_no_1_fwd_complex [cytoplasm]

603. ETFQO_no_1_rvs_complex_formation
   PAS_chr1-4_0058_folding [mitochondrion] -> ETFQO_no_1_rvs_complex [cytoplasm]

604. FACOAL180_no_3_fwd_complex_formation
   PAS_chr1-4_0080_folding [endoplasmic reticulum] -> FACOAL180_no_3_fwd_complex [cytoplasm]

605. FACOAL183_no_3_fwd_complex_formation
   PAS_chr1-4_0080_folding [endoplasmic reticulum] -> FACOAL183_no_3_fwd_complex [cytoplasm]

606. FRDO_no_1_fwd_complex_formation
   PAS_chr3_0058_folding [mitochondrion] -> FRDO_no_1_fwd_complex [cytoplasm]

607. FRDO_no_1_rvs_complex_formation
   PAS_chr3_0058_folding [mitochondrion] -> FRDO_no_1_rvs_complex [cytoplasm]

608. GLCNACT_no_2_fwd_complex_formation
   PAS_chr1-4_0448_folding [endoplasmic reticulum] -> GLCNACT_no_2_fwd_complex [cytoplasm]

609. GLNtm_no_1_fwd_complex_formation
   PAS_chr3_0434_folding [mitochondrion] -> GLNtm_no_1_fwd_complex [cytoplasm]

610. GLNtm_no_1_rvs_complex_formation
   PAS_chr3_0434_folding [mitochondrion] -> GLNtm_no_1_rvs_complex [cytoplasm]

611. GLNTRAT_no_1_fwd_complex_formation
   PAS_chr2-1_0400_folding [mitochondrion] -> GLNTRAT_no_1_fwd_complex [cytoplasm]

612. GLNTRATm_no_1_fwd_complex_formation
   PAS_chr4_0705_folding [mitochondrion] -> GLNTRATm_no_1_fwd_complex [cytoplasm]

613. GLYtm_no_1_fwd_complex_formation
   PAS_chr3_0434_folding [mitochondrion] -> GLYtm_no_1_fwd_complex [cytoplasm]

614. GLYtm_no_1_rvs_complex_formation
   PAS_chr3_0434_folding [mitochondrion] -> GLYtm_no_1_rvs_complex [cytoplasm]

615. GPDDA2_no_1_fwd_complex_formation
   PAS_chr3_0305_folding [endoplasmic reticulum] -> GPDDA2_no_1_fwd_complex [cytoplasm]

616. GPIMTer_no_1_fwd_complex_formation
   PAS_chr3_0929_folding [endoplasmic reticulum] -> GPIMTer_no_1_fwd_complex [cytoplasm]

617. H5MTer_no_1_fwd_complex_formation
   PAS_chr3_0929_folding [endoplasmic reticulum] -> H5MTer_no_1_fwd_complex [cytoplasm]

618. H6MTer_no_1_fwd_complex_formation
   PAS_chr3_0929_folding [endoplasmic reticulum] -> H6MTer_no_1_fwd_complex [cytoplasm]

619. H6MTer_no_1_rvs_complex_formation
   PAS_chr3_0929_folding [endoplasmic reticulum] -> H6MTer_no_1_rvs_complex [cytoplasm]

620. HSERTAm_no_1_fwd_complex_formation
   PAS_chr2-1_0383_folding [mitochondrion] -> HSERTAm_no_1_fwd_complex [cytoplasm]

621. HSERTAm_no_1_rvs_complex_formation
   PAS_chr2-1_0383_folding [mitochondrion] -> HSERTAm_no_1_rvs_complex [cytoplasm]

622. KAS14m_no_1_fwd_complex_formation
   PAS_chr4_0511_folding [mitochondrion] -> KAS14m_no_1_fwd_complex [cytoplasm]

623. KATp20_no_1_fwd_complex_formation
   PAS_chr1-4_0538_folding [peroxisome] -> KATp20_no_1_fwd_complex [cytoplasm]

624. KATp22_no_1_fwd_complex_formation
   PAS_chr1-4_0538_folding [peroxisome] -> KATp22_no_1_fwd_complex [cytoplasm]

625. KATp24_no_1_fwd_complex_formation
   PAS_chr1-4_0538_folding [peroxisome] -> KATp24_no_1_fwd_complex [cytoplasm]

626. KYNAKGAT_no_1_fwd_complex_formation
   PAS_chr3_1132_folding [mitochondrion] -> KYNAKGAT_no_1_fwd_complex [cytoplasm]

627. LYSMTF1n_no_1_fwd_complex_formation
   PAS_chr1-4_0287_folding [nucleus] -> LYSMTF1n_no_1_fwd_complex [cytoplasm]

628. LYSMTF1n_no_2_fwd_complex_formation
   PAS_chr2-2_0494_folding [nucleus] -> LYSMTF1n_no_2_fwd_complex [cytoplasm]

629. LYSMTF1n_no_3_fwd_complex_formation
   PAS_chr3_1133_folding [nucleus] -> LYSMTF1n_no_3_fwd_complex [cytoplasm]

630. LYSMTF2n_no_1_fwd_complex_formation
   PAS_chr2-2_0494_folding [nucleus] -> LYSMTF2n_no_1_fwd_complex [cytoplasm]

631. LYSMTF2n_no_2_fwd_complex_formation
   PAS_chr3_1133_folding [nucleus] -> LYSMTF2n_no_2_fwd_complex [cytoplasm]

632. LYSMTF3n_no_1_fwd_complex_formation
   PAS_chr2-2_0494_folding [nucleus] -> LYSMTF3n_no_1_fwd_complex [cytoplasm]

633. LYSMTF3n_no_2_fwd_complex_formation
   PAS_chr3_1133_folding [nucleus] -> LYSMTF3n_no_2_fwd_complex [cytoplasm]

634. ME1_no_1_fwd_complex_formation
   PAS_chr3_0181_folding [mitochondrion] -> ME1_no_1_fwd_complex [cytoplasm]

635. MM8Ber_no_2_fwd_complex_formation
   PAS_chr3_0891_folding [endoplasmic reticulum] -> MM8Ber_no_2_fwd_complex [cytoplasm]

636. NTP1_no_15_fwd_complex_formation
   PAS_chr2-1_0813_folding [vacuolar membrane] -> NTP1_no_15_fwd_complex [cytoplasm]

637. NTP1_no_17_fwd_complex_formation
   PAS_chr2-1_0756_folding [vacuolar membrane] -> NTP1_no_17_fwd_complex [cytoplasm]

638. NTP1m_no_1_fwd_complex_formation
   PAS_chr3_0365_folding [mitochondrion] -> NTP1m_no_1_fwd_complex [cytoplasm]

639. NTP1m_no_2_fwd_complex_formation
   PAS_chr3_0402_folding [mitochondrion] -> NTP1m_no_2_fwd_complex [cytoplasm]

640. NTP3v_no_2_fwd_complex_formation
   PAS_chr4_0219_folding [vacuole] -> NTP3v_no_2_fwd_complex [cytoplasm]

641. PDHa1_no_1_fwd_complex_formation
   PAS_chr1-1_0050_folding [mitochondrion] + PAS_chr1-1_0202_folding [mitochondrion] + PAS_chr1-4_0593_folding [mitochondrion] + PAS_chr2-2_0294_folding [mitochondrion] + PAS_chr1-4_0254_folding [mitochondrion] -> PDHa1_no_1_fwd_complex [cytoplasm]

642. PDHa2_no_1_fwd_complex_formation
   PAS_chr1-1_0050_folding [mitochondrion] + PAS_chr1-1_0202_folding [mitochondrion] + PAS_chr1-4_0593_folding [mitochondrion] + PAS_chr2-2_0294_folding [mitochondrion] + PAS_chr1-4_0254_folding [mitochondrion] -> PDHa2_no_1_fwd_complex [cytoplasm]

643. PUTA3_no_1_fwd_complex_formation
   PAS_chr2-1_0853_folding [mitochondrion] -> PUTA3_no_1_fwd_complex [cytoplasm]

644. PUTA3_no_1_rvs_complex_formation
   PAS_chr2-1_0853_folding [mitochondrion] -> PUTA3_no_1_rvs_complex [cytoplasm]

645. SERTRSm_no_1_fwd_complex_formation
   PAS_chr1-4_0104_folding [mitochondrion] -> SERTRSm_no_1_fwd_complex [cytoplasm]

646. SPODMm_no_1_fwd_complex_formation
   PAS_chr2-1_0230_folding [mitochondrion] -> SPODMm_no_1_fwd_complex [cytoplasm]

647. SPODMm_no_2_fwd_complex_formation
   PAS_chr1-4_0071_folding [mitochondrion] -> SPODMm_no_2_fwd_complex [cytoplasm]

648. SPODMm_no_3_fwd_complex_formation
   PAS_chr4_0788_folding [mitochondrion] -> SPODMm_no_3_fwd_complex [cytoplasm]

649. VALt5m_no_1_fwd_complex_formation
   PAS_chr3_0434_folding [mitochondrion] -> VALt5m_no_1_fwd_complex [cytoplasm]

650. ASNtm_no_1_fwd_complex_formation
   PAS_chr3_0434_folding [mitochondrion] -> ASNtm_no_1_fwd_complex [cytoplasm]

651. ASNtm_no_1_rvs_complex_formation
   PAS_chr3_0434_folding [mitochondrion] -> ASNtm_no_1_rvs_complex [cytoplasm]

652. 3HBCOAHLm_no_1_fwd_complex_formation
   PAS_chr3_0937_folding [mitochondrion] -> 3HBCOAHLm_no_1_fwd_complex [cytoplasm]

653. NADHKm_no_1_fwd_complex_formation
   PAS_chr1-4_0124_folding [mitochondrion] -> NADHKm_no_1_fwd_complex [cytoplasm]

654. OSUCCCL_no_1_fwd_complex_formation
   PAS_chr1-1_0233_folding [mitochondrion] + PAS_chr2-1_0580_folding [endoplasmic reticulum] -> OSUCCCL_no_1_fwd_complex [cytoplasm]

655. OSUCCCLm_no_1_fwd_complex_formation
   PAS_chr2-1_0120_folding [mitochondrion] + PAS_chr4_0580_folding [mitochondrion] -> OSUCCCLm_no_1_fwd_complex [cytoplasm]

656. ACOAO20p_no_1_fwd_complex_formation
   PAS_chr1-4_0538_folding [peroxisome] -> ACOAO20p_no_1_fwd_complex [cytoplasm]

657. ACOAO22p_no_1_fwd_complex_formation
   PAS_chr1-4_0538_folding [peroxisome] -> ACOAO22p_no_1_fwd_complex [cytoplasm]

658. ACOAO24p_no_1_fwd_complex_formation
   PAS_chr1-4_0538_folding [peroxisome] -> ACOAO24p_no_1_fwd_complex [cytoplasm]

659. ACOAO04p_no_1_fwd_complex_formation
   PAS_chr1-4_0538_folding [peroxisome] -> ACOAO04p_no_1_fwd_complex [cytoplasm]

660. ACOAO06p_no_1_fwd_complex_formation
   PAS_chr1-4_0538_folding [peroxisome] -> ACOAO06p_no_1_fwd_complex [cytoplasm]

661. ACOAO08p_no_1_fwd_complex_formation
   PAS_chr1-4_0538_folding [peroxisome] -> ACOAO08p_no_1_fwd_complex [cytoplasm]

662. TRNAALAMET_no_1_fwd_complex_formation
   PAS_chr2-1_0090_folding [mitochondrion] -> TRNAALAMET_no_1_fwd_complex [cytoplasm]

663. TRNAALAMET_no_1_rvs_complex_formation
   PAS_chr2-1_0090_folding [mitochondrion] -> TRNAALAMET_no_1_rvs_complex [cytoplasm]

664. TRNAGUAMETc_no_1_fwd_complex_formation
   PAS_chr2-1_0090_folding [mitochondrion] -> TRNAGUAMETc_no_1_fwd_complex [cytoplasm]

665. TRNAGUAMETc_no_1_rvs_complex_formation
   PAS_chr2-1_0090_folding [mitochondrion] -> TRNAGUAMETc_no_1_rvs_complex [cytoplasm]

666. TRNAGUAMETm_no_1_fwd_complex_formation
   PAS_chr2-1_0090_folding [mitochondrion] -> TRNAGUAMETm_no_1_fwd_complex [cytoplasm]

667. TRNAGUAMETm_no_1_rvs_complex_formation
   PAS_chr2-1_0090_folding [mitochondrion] -> TRNAGUAMETm_no_1_rvs_complex [cytoplasm]

668. AKGDH1_no_1_fwd_complex_formation
   PAS_chr2-1_0089_folding [mitochondrion] -> AKGDH1_no_1_fwd_complex [cytoplasm]

669. TRNADMPPT_no_1_fwd_complex_formation
   PAS_chr1-3_0185_folding [mitochondrion] -> TRNADMPPT_no_1_fwd_complex [cytoplasm]

670. HXDCALOR_no_1_fwd_complex_formation
   PAS_chr1-4_0064_folding [endoplasmic reticulum] -> HXDCALOR_no_1_fwd_complex [cytoplasm]

671. ICDOXSUC_no_1_fwd_complex_formation
   PAS_chr1-1_0233_folding [mitochondrion] + PAS_chr2-1_0580_folding [endoplasmic reticulum] -> ICDOXSUC_no_1_fwd_complex [cytoplasm]

672. ICDOXSUCm_no_1_fwd_complex_formation
   PAS_chr2-1_0120_folding [mitochondrion] + PAS_chr4_0580_folding [mitochondrion] -> ICDOXSUCm_no_1_fwd_complex [cytoplasm]

673. 2OXOADOX_no_1_fwd_complex_formation
   PAS_chr2-1_0089_folding [mitochondrion] -> 2OXOADOX_no_1_fwd_complex [cytoplasm]

674. 2OXOADOX_no_2_fwd_complex_formation
   PAS_chr1-3_0094_folding [mitochondrion] -> 2OXOADOX_no_2_fwd_complex [cytoplasm]

675. URATEHO_no_1_fwd_complex_formation
   PAS_chr2-2_0279_folding [peroxisome] -> URATEHO_no_1_fwd_complex [cytoplasm]

676. OLIGOPK_no_2_fwd_complex_formation
   PAS_chr2-2_0420_folding [vacuolar membrane] -> OLIGOPK_no_2_fwd_complex [cytoplasm]

677. OLIGOPK_no_2_rvs_complex_formation
   PAS_chr2-2_0420_folding [vacuolar membrane] -> OLIGOPK_no_2_rvs_complex [cytoplasm]

678. OLIGOPK_no_3_fwd_complex_formation
   PAS_chr2-1_0668_folding [vacuolar membrane] -> OLIGOPK_no_3_fwd_complex [cytoplasm]

679. OLIGOPK_no_3_rvs_complex_formation
   PAS_chr2-1_0668_folding [vacuolar membrane] -> OLIGOPK_no_3_rvs_complex [cytoplasm]

680. PDHbrm_no_1_fwd_complex_formation
   PAS_chr1-1_0050_folding [mitochondrion] + PAS_chr1-1_0202_folding [mitochondrion] + PAS_chr1-4_0593_folding [mitochondrion] + PAS_chr2-2_0294_folding [mitochondrion] + PAS_chr1-4_0254_folding [mitochondrion] -> PDHbrm_no_1_fwd_complex [cytoplasm]

681. GALURUT_no_1_fwd_complex_formation
   PAS_chr2-1_0512_folding [nucleus] -> GALURUT_no_1_fwd_complex [cytoplasm]

682. GALURUT_no_1_rvs_complex_formation
   PAS_chr2-1_0512_folding [nucleus] -> GALURUT_no_1_rvs_complex [cytoplasm]

683. RNAUUM_no_2_fwd_complex_formation
   PAS_chr4_0178_folding [nucleus] -> RNAUUM_no_2_fwd_complex [cytoplasm]

684. RNAUUM_no_2_rvs_complex_formation
   PAS_chr4_0178_folding [nucleus] -> RNAUUM_no_2_rvs_complex [cytoplasm]

685. RNAUUM_no_3_fwd_complex_formation
   PAS_chr2-1_0090_folding [mitochondrion] -> RNAUUM_no_3_fwd_complex [cytoplasm]

686. RNAUUM_no_3_rvs_complex_formation
   PAS_chr2-1_0090_folding [mitochondrion] -> RNAUUM_no_3_rvs_complex [cytoplasm]

687. TRNAPSURI_no_1_fwd_complex_formation
   PAS_chr1-4_0212_folding [nucleus] -> TRNAPSURI_no_1_fwd_complex [cytoplasm]

688. TRNAPSURI_no_1_rvs_complex_formation
   PAS_chr1-4_0212_folding [nucleus] -> TRNAPSURI_no_1_rvs_complex [cytoplasm]

689. TRNAPSURI_no_2_fwd_complex_formation
   PAS_chr1-3_0271_folding [mitochondrion] -> TRNAPSURI_no_2_fwd_complex [cytoplasm]

690. TRNAPSURI_no_2_rvs_complex_formation
   PAS_chr1-3_0271_folding [mitochondrion] -> TRNAPSURI_no_2_rvs_complex [cytoplasm]

691. TRNAPSURI_no_4_fwd_complex_formation
   PAS_chr2-2_0149_folding [nucleus] -> TRNAPSURI_no_4_fwd_complex [cytoplasm]

692. TRNAPSURI_no_4_rvs_complex_formation
   PAS_chr2-2_0149_folding [nucleus] -> TRNAPSURI_no_4_rvs_complex [cytoplasm]

693. TRNAPSURI_no_5_fwd_complex_formation
   PAS_chr3_1088_folding [nucleus] -> TRNAPSURI_no_5_fwd_complex [cytoplasm]

694. TRNAPSURI_no_5_rvs_complex_formation
   PAS_chr3_1088_folding [nucleus] -> TRNAPSURI_no_5_rvs_complex [cytoplasm]

695. TRNAPSURIm_no_2_fwd_complex_formation
   PAS_chr4_0178_folding [nucleus] -> TRNAPSURIm_no_2_fwd_complex [cytoplasm]

696. TRNAPSURIm_no_2_rvs_complex_formation
   PAS_chr4_0178_folding [nucleus] -> TRNAPSURIm_no_2_rvs_complex [cytoplasm]

697. PTPPALDHT_no_1_fwd_complex_formation
   PAS_chr2-1_0864_folding [mitochondrion] -> PTPPALDHT_no_1_fwd_complex [cytoplasm]

698. PTPPALDHT_no_2_fwd_complex_formation
   PAS_chr4_0228_folding [mitochondrion] -> PTPPALDHT_no_2_fwd_complex [cytoplasm]

699. MCPSULT_no_1_fwd_complex_formation
   PAS_chr2-1_0698_folding [mitochondrion] -> MCPSULT_no_1_fwd_complex [cytoplasm]

700. AKGDH2_no_1_fwd_complex_formation
   PAS_chr2-1_0089_folding [mitochondrion] -> AKGDH2_no_1_fwd_complex [cytoplasm]

701. ASPTRNAQL_no_1_fwd_complex_formation
   PAS_chr2-1_0400_folding [mitochondrion] -> ASPTRNAQL_no_1_fwd_complex [cytoplasm]

702. ASPTRNAQLm_no_1_fwd_complex_formation
   PAS_chr4_0705_folding [mitochondrion] -> ASPTRNAQLm_no_1_fwd_complex [cytoplasm]

703. ALACPYRL_no_1_fwd_complex_formation
   PAS_chr2-1_0864_folding [mitochondrion] -> ALACPYRL_no_1_fwd_complex [cytoplasm]

704. ALACPYRL_no_2_fwd_complex_formation
   PAS_chr4_0228_folding [mitochondrion] -> ALACPYRL_no_2_fwd_complex [cytoplasm]

705. 3H3M2OPR_no_1_fwd_complex_formation
   PAS_chr1-1_0432_folding [mitochondrion] -> 3H3M2OPR_no_1_fwd_complex [cytoplasm]

706. 3H3M2OPS_no_1_fwd_complex_formation
   PAS_chr1-1_0432_folding [mitochondrion] -> 3H3M2OPS_no_1_fwd_complex [cytoplasm]

707. CYSST_no_1_fwd_complex_formation
   PAS_chr3_0037_folding [mitochondrion] -> CYSST_no_1_fwd_complex [cytoplasm]

708. OACPN6OT_no_1_fwd_complex_formation
   PAS_chr1-1_0243_folding [mitochondrion] -> OACPN6OT_no_1_fwd_complex [cytoplasm]

709. PN6OLST_no_1_fwd_complex_formation
   PAS_chr1-4_0425_folding [mitochondrion] -> PN6OLST_no_1_fwd_complex [cytoplasm]

710. OACPSST_no_1_fwd_complex_formation
   PAS_chr1-4_0425_folding [mitochondrion] -> OACPSST_no_1_fwd_complex [cytoplasm]

711. LPACPN6LPT_no_1_fwd_complex_formation
   PAS_chr1-1_0243_folding [mitochondrion] -> LPACPN6LPT_no_1_fwd_complex [cytoplasm]

712. LPTAYYLT_no_1_fwd_complex_formation
   PAS_chr4_0691_folding [mitochondrion] -> LPTAYYLT_no_1_fwd_complex [cytoplasm]

713. LPPROTL_no_1_fwd_complex_formation
   PAS_chr4_0691_folding [mitochondrion] -> LPPROTL_no_1_fwd_complex [cytoplasm]

714. SERSECTRS_no_1_fwd_complex_formation
   PAS_chr1-4_0104_folding [mitochondrion] -> SERSECTRS_no_1_fwd_complex [cytoplasm]

715. MLCLPNAT_no_1_fwd_complex_formation
   PAS_chr3_0845_folding [mitochondrion] -> MLCLPNAT_no_1_fwd_complex [cytoplasm]

716. CLPNAH_no_1_fwd_complex_formation
   PAS_chr2-1_0786_folding [mitochondrion] -> CLPNAH_no_1_fwd_complex [cytoplasm]

717. CLPNAH_no_2_fwd_complex_formation
   PAS_chr2-1_0242_folding [vacuole] -> CLPNAH_no_2_fwd_complex [cytoplasm]

718. DAHSS_no_1_fwd_complex_formation
   PAS_chr2-2_0286_folding [endoplasmic reticulum] -> DAHSS_no_1_fwd_complex [cytoplasm]

719. Coq1_no_2_fwd_complex_formation
   PAS_chr4_0819_folding [mitochondrion] -> Coq1_no_2_fwd_complex [cytoplasm]

720. TRNADHUS_no_1_fwd_complex_formation
   PAS_chr1-4_0247_folding [nucleus] -> TRNADHUS_no_1_fwd_complex [cytoplasm]

721. TRNADHUS_no_2_fwd_complex_formation
   PAS_FragB_0019_folding [nucleus] -> TRNADHUS_no_2_fwd_complex [cytoplasm]

722. ALTOX_no_1_fwd_complex_formation
   PAS_chr3_0408_folding [mitochondrion] -> ALTOX_no_1_fwd_complex [cytoplasm]

723. L_LACDm_no_2_fwd_complex_formation
   PAS_chr3_1021_folding [mitochondrion] -> L_LACDm_no_2_fwd_complex [cytoplasm]

724. METtm_no_1_fwd_complex_formation
   PAS_chr3_0434_folding [mitochondrion] -> METtm_no_1_fwd_complex [cytoplasm]

725. METtm_no_1_rvs_complex_formation
   PAS_chr3_0434_folding [mitochondrion] -> METtm_no_1_rvs_complex [cytoplasm]

726. TRPtm_no_1_fwd_complex_formation
   PAS_chr3_0434_folding [mitochondrion] -> TRPtm_no_1_fwd_complex [cytoplasm]

727. TYRtm_no_1_fwd_complex_formation
   PAS_chr3_0434_folding [mitochondrion] -> TYRtm_no_1_fwd_complex [cytoplasm]

728. CYStm_no_1_fwd_complex_formation
   PAS_chr3_0434_folding [mitochondrion] -> CYStm_no_1_fwd_complex [cytoplasm]

729. CYStm_no_1_rvs_complex_formation
   PAS_chr3_0434_folding [mitochondrion] -> CYStm_no_1_rvs_complex [cytoplasm]

730. THRtm_no_1_fwd_complex_formation
   PAS_chr3_0434_folding [mitochondrion] -> THRtm_no_1_fwd_complex [cytoplasm]

731. SERtm_no_1_fwd_complex_formation
   PAS_chr3_0434_folding [mitochondrion] -> SERtm_no_1_fwd_complex [cytoplasm]

732. FA183COAabcp_no_2_fwd_complex_formation
   PAS_chr2-2_0272_folding [peroxisome] -> FA183COAabcp_no_2_fwd_complex [cytoplasm]

733. FA240COAabcp_no_2_fwd_complex_formation
   PAS_chr2-2_0272_folding [peroxisome] -> FA240COAabcp_no_2_fwd_complex [cytoplasm]

734. FA260COAabcp_no_2_fwd_complex_formation
   PAS_chr2-2_0272_folding [peroxisome] -> FA260COAabcp_no_2_fwd_complex [cytoplasm]

735. ODCALOR_no_1_fwd_complex_formation
   PAS_chr1-4_0064_folding [endoplasmic reticulum] -> ODCALOR_no_1_fwd_complex [cytoplasm]

736. ODCALOR_no_1_rvs_complex_formation
   PAS_chr1-4_0064_folding [endoplasmic reticulum] -> ODCALOR_no_1_rvs_complex [cytoplasm]

737. P5CDm_no_1_fwd_complex_formation
   PAS_chr2-2_0496_folding [mitochondrion] -> P5CDm_no_1_fwd_complex [cytoplasm]

738. PROtm_no_1_fwd_complex_formation
   PAS_chr3_0434_folding [mitochondrion] -> PROtm_no_1_fwd_complex [cytoplasm]

739. PROtm_no_1_rvs_complex_formation
   PAS_chr3_0434_folding [mitochondrion] -> PROtm_no_1_rvs_complex [cytoplasm]

740. RNA_no_2_fwd_complex_formation
   PAS_chr1-4_0359_folding [nucleus] -> RNA_no_2_fwd_complex [cytoplasm]

741. RNA_no_4_fwd_complex_formation
   PAS_chr2-2_0434_folding [nucleus] -> RNA_no_4_fwd_complex [cytoplasm]

742. RNA_no_6_fwd_complex_formation
   PAS_chr2-2_0104_folding [nucleus] -> RNA_no_6_fwd_complex [cytoplasm]

743. RNA_no_7_fwd_complex_formation
   PAS_chr3_0157_folding [nucleus] -> RNA_no_7_fwd_complex [cytoplasm]

744. RNA_no_8_fwd_complex_formation
   PAS_chr3_0244_folding [nucleus] -> RNA_no_8_fwd_complex [cytoplasm]

745. RNA_no_9_fwd_complex_formation
   PAS_chr3_0244_folding [nucleus] -> RNA_no_9_fwd_complex [cytoplasm]

746. RNA_no_10_fwd_complex_formation
   PAS_chr3_0707_folding [nucleus] -> RNA_no_10_fwd_complex [cytoplasm]

747. RNA_no_12_fwd_complex_formation
   PAS_chr4_0906_folding [nucleus] -> RNA_no_12_fwd_complex [cytoplasm]

748. DNA_no_2_fwd_complex_formation
   PAS_chr2-1_0395_folding [nucleus] -> DNA_no_2_fwd_complex [cytoplasm]

749. DNA_no_3_fwd_complex_formation
   PAS_chr2-1_0500_folding [nucleus] -> DNA_no_3_fwd_complex [cytoplasm]

750. DNA_no_4_fwd_complex_formation
   PAS_chr4_0323_folding [nucleus] -> DNA_no_4_fwd_complex [cytoplasm]

751. PItv_no_1_fwd_complex_formation
   PAS_chr3_0495_folding [vacuolar membrane] -> PItv_no_1_fwd_complex [cytoplasm]

752. PItv_no_1_rvs_complex_formation
   PAS_chr3_0495_folding [vacuolar membrane] -> PItv_no_1_rvs_complex [cytoplasm]

753. ACACT9p_no_2_fwd_complex_formation
   PAS_chr2-1_0776_folding [peroxisome] -> ACACT9p_no_2_fwd_complex [cytoplasm]

754. ACOAO9p_no_1_fwd_complex_formation
   PAS_chr1-4_0538_folding [peroxisome] -> ACOAO9p_no_1_fwd_complex [cytoplasm]

755. FA182COAabcp_no_2_fwd_complex_formation
   PAS_chr2-2_0272_folding [peroxisome] -> FA182COAabcp_no_2_fwd_complex [cytoplasm]

756. CDPDGPm_PP_no_1_fwd_complex_formation
   PAS_chr1-3_0238_folding [mitochondrion] -> CDPDGPm_PP_no_1_fwd_complex [cytoplasm]

757. CDPDGPm_PP_no_1_rvs_complex_formation
   PAS_chr1-3_0238_folding [mitochondrion] -> CDPDGPm_PP_no_1_rvs_complex [cytoplasm]

758. ABUTDm_no_1_fwd_complex_formation
   PAS_chr2-1_0506_folding [nucleus] -> ABUTDm_no_1_fwd_complex [cytoplasm]

759. ACACT1_no_1_fwd_complex_formation
   PAS_chr1-4_0304_folding [peroxisome] -> ACACT1_no_1_fwd_complex [cytoplasm]

760. ACACT4p_no_2_fwd_complex_formation
   PAS_chr2-1_0776_folding [peroxisome] -> ACACT4p_no_2_fwd_complex [cytoplasm]

761. ACACT5p_no_2_fwd_complex_formation
   PAS_chr2-1_0776_folding [peroxisome] -> ACACT5p_no_2_fwd_complex [cytoplasm]

762. ACACT6p_no_2_fwd_complex_formation
   PAS_chr2-1_0776_folding [peroxisome] -> ACACT6p_no_2_fwd_complex [cytoplasm]

763. ACACT7p_no_2_fwd_complex_formation
   PAS_chr2-1_0776_folding [peroxisome] -> ACACT7p_no_2_fwd_complex [cytoplasm]

764. ACACT8p_no_2_fwd_complex_formation
   PAS_chr2-1_0776_folding [peroxisome] -> ACACT8p_no_2_fwd_complex [cytoplasm]

765. ACGKm_no_1_fwd_complex_formation
   PAS_chr2-1_0168_folding [mitochondrion] -> ACGKm_no_1_fwd_complex [cytoplasm]

766. ACGSm_no_1_fwd_complex_formation
   PAS_chr1-4_0215_folding [mitochondrion] -> ACGSm_no_1_fwd_complex [cytoplasm]

767. ACGSm_no_2_fwd_complex_formation
   PAS_chr3_0176_folding [mitochondrion] -> ACGSm_no_2_fwd_complex [cytoplasm]

768. ACLSm_no_1_fwd_complex_formation
   PAS_chr2-1_0864_folding [mitochondrion] + PAS_chr4_0228_folding [mitochondrion] -> ACLSm_no_1_fwd_complex [cytoplasm]

769. ACOAO4p_no_1_fwd_complex_formation
   PAS_chr1-4_0538_folding [peroxisome] -> ACOAO4p_no_1_fwd_complex [cytoplasm]

770. ACOAO5p_no_1_fwd_complex_formation
   PAS_chr1-4_0538_folding [peroxisome] -> ACOAO5p_no_1_fwd_complex [cytoplasm]

771. ACOAO6p_no_1_fwd_complex_formation
   PAS_chr1-4_0538_folding [peroxisome] -> ACOAO6p_no_1_fwd_complex [cytoplasm]

772. ACOAO7p_no_1_fwd_complex_formation
   PAS_chr1-4_0538_folding [peroxisome] -> ACOAO7p_no_1_fwd_complex [cytoplasm]

773. ACOAO8p_no_1_fwd_complex_formation
   PAS_chr1-4_0538_folding [peroxisome] -> ACOAO8p_no_1_fwd_complex [cytoplasm]

774. ACOATAm_no_1_fwd_complex_formation
   PAS_chr3_0631_folding [mitochondrion] -> ACOATAm_no_1_fwd_complex [cytoplasm]

775. ACOATAm_no_1_rvs_complex_formation
   PAS_chr3_0631_folding [mitochondrion] -> ACOATAm_no_1_rvs_complex [cytoplasm]

776. ACOATAm_no_2_fwd_complex_formation
   PAS_chr3_1119_folding [mitochondrion] -> ACOATAm_no_2_fwd_complex [cytoplasm]

777. ACOATAm_no_2_rvs_complex_formation
   PAS_chr3_1119_folding [mitochondrion] -> ACOATAm_no_2_rvs_complex [cytoplasm]

778. ACOATAm_no_3_fwd_complex_formation
   PAS_chr2-1_0856_folding [mitochondrion] -> ACOATAm_no_3_fwd_complex [cytoplasm]

779. ACOATAm_no_3_rvs_complex_formation
   PAS_chr2-1_0856_folding [mitochondrion] -> ACOATAm_no_3_rvs_complex [cytoplasm]

780. ACOATAm_no_5_fwd_complex_formation
   PAS_chr4_0311_folding [mitochondrion] -> ACOATAm_no_5_fwd_complex [cytoplasm]

781. ACOATAm_no_5_rvs_complex_formation
   PAS_chr4_0311_folding [mitochondrion] -> ACOATAm_no_5_rvs_complex [cytoplasm]

782. ACOATAm_no_6_fwd_complex_formation
   PAS_chr4_0511_folding [mitochondrion] -> ACOATAm_no_6_fwd_complex [cytoplasm]

783. ACOATAm_no_6_rvs_complex_formation
   PAS_chr4_0511_folding [mitochondrion] -> ACOATAm_no_6_rvs_complex [cytoplasm]

784. ACONT_no_1_fwd_complex_formation
   PAS_chr1-3_0104_folding [mitochondrion] -> ACONT_no_1_fwd_complex [cytoplasm]

785. ACONT_no_1_rvs_complex_formation
   PAS_chr1-3_0104_folding [mitochondrion] -> ACONT_no_1_rvs_complex [cytoplasm]

786. ACONTm_no_1_fwd_complex_formation
   PAS_chr1-3_0104_folding [mitochondrion] -> ACONTm_no_1_fwd_complex [cytoplasm]

787. ACONTm_no_1_rvs_complex_formation
   PAS_chr1-3_0104_folding [mitochondrion] -> ACONTm_no_1_rvs_complex [cytoplasm]

788. ACONTm_no_2_fwd_complex_formation
   PAS_chr3_0659_folding [mitochondrion] -> ACONTm_no_2_fwd_complex [cytoplasm]

789. ACONTm_no_2_rvs_complex_formation
   PAS_chr3_0659_folding [mitochondrion] -> ACONTm_no_2_rvs_complex [cytoplasm]

790. ACOTAim_no_1_fwd_complex_formation
   PAS_chr4_0645_folding [mitochondrion] -> ACOTAim_no_1_fwd_complex [cytoplasm]

791. ADK1m_no_1_fwd_complex_formation
   PAS_chr2-1_0111_folding [mitochondrion] -> ADK1m_no_1_fwd_complex [cytoplasm]

792. ADK1m_no_1_rvs_complex_formation
   PAS_chr2-1_0111_folding [mitochondrion] -> ADK1m_no_1_rvs_complex [cytoplasm]

793. AGPRim_no_1_fwd_complex_formation
   PAS_chr2-1_0168_folding [mitochondrion] -> AGPRim_no_1_fwd_complex [cytoplasm]

794. AKGDbm_no_1_fwd_complex_formation
   PAS_chr2-1_0089_folding [mitochondrion] -> AKGDbm_no_1_fwd_complex [cytoplasm]

795. AKGDbm_no_3_fwd_complex_formation
   PAS_chr1-3_0094_folding [mitochondrion] -> AKGDbm_no_3_fwd_complex [cytoplasm]

796. ALASm_no_1_fwd_complex_formation
   PAS_chr2-1_0716_folding [mitochondrion] -> ALASm_no_1_fwd_complex [cytoplasm]

797. ALATA_L_no_1_fwd_complex_formation
   PAS_chr3_0482_folding [mitochondrion] -> ALATA_L_no_1_fwd_complex [cytoplasm]

798. ALATA_L_no_1_rvs_complex_formation
   PAS_chr3_0482_folding [mitochondrion] -> ALATA_L_no_1_rvs_complex [cytoplasm]

799. ALATRS_no_1_fwd_complex_formation
   PAS_chr3_0462_folding [mitochondrion] -> ALATRS_no_1_fwd_complex [cytoplasm]

800. ALDD2xm_no_1_fwd_complex_formation
   PAS_chr2-1_0506_folding [nucleus] -> ALDD2xm_no_1_fwd_complex [cytoplasm]

801. AP4AHr_no_1_fwd_complex_formation
   PAS_chr2-1_0146_folding [peroxisome] -> AP4AHr_no_1_fwd_complex [cytoplasm]

802. AP4AHr_no_1_rvs_complex_formation
   PAS_chr2-1_0146_folding [peroxisome] -> AP4AHr_no_1_rvs_complex [cytoplasm]

803. ASNTRSm_no_1_fwd_complex_formation
   PAS_chr1-1_0392_folding [mitochondrion] -> ASNTRSm_no_1_fwd_complex [cytoplasm]

804. ASPTAm_no_1_fwd_complex_formation
   PAS_chr1-1_0200_folding [mitochondrion] -> ASPTAm_no_1_fwd_complex [cytoplasm]

805. ASPTAm_no_1_rvs_complex_formation
   PAS_chr1-1_0200_folding [mitochondrion] -> ASPTAm_no_1_rvs_complex [cytoplasm]

806. ASPTRSm_no_1_fwd_complex_formation
   PAS_chr4_0101_folding [mitochondrion] -> ASPTRSm_no_1_fwd_complex [cytoplasm]

807. ATP2tp_H_no_2_fwd_complex_formation
   PAS_chr4_0122_folding [mitochondrion] -> ATP2tp_H_no_2_fwd_complex [cytoplasm]

808. ATPtp_H_no_2_fwd_complex_formation
   PAS_chr4_0122_folding [mitochondrion] -> ATPtp_H_no_2_fwd_complex [cytoplasm]

809. BTSr_no_1_fwd_complex_formation
   PAS_chr1-3_0052_folding [mitochondrion] -> BTSr_no_1_fwd_complex [cytoplasm]

810. BTSr_no_1_rvs_complex_formation
   PAS_chr1-3_0052_folding [mitochondrion] -> BTSr_no_1_rvs_complex [cytoplasm]

811. C22STDS_no_2_fwd_complex_formation
   PAS_chr3_0507_folding [endoplasmic reticulum] -> C22STDS_no_2_fwd_complex [cytoplasm]

812. C4STMO1_no_1_fwd_complex_formation
   PAS_chr3_0053_folding [endoplasmic reticulum] -> C4STMO1_no_1_fwd_complex [cytoplasm]

813. CATp_no_1_fwd_complex_formation
   PAS_chr2-2_0131_folding [peroxisome] -> CATp_no_1_fwd_complex [cytoplasm]

814. CBPS_no_1_fwd_complex_formation
   PAS_chr4_0138_folding [mitochondrion] + PAS_chr3_0799_folding [mitochondrion] -> CBPS_no_1_fwd_complex [cytoplasm]

815. CHLPCTD_no_1_fwd_complex_formation
   PAS_chr2-2_0401_folding [nucleus] -> CHLPCTD_no_1_fwd_complex [cytoplasm]

816. CITtam_no_2_fwd_complex_formation
   PAS_chr1-4_0420_folding [mitochondrion] -> CITtam_no_2_fwd_complex [cytoplasm]

817. CITtam_no_2_rvs_complex_formation
   PAS_chr1-4_0420_folding [mitochondrion] -> CITtam_no_2_rvs_complex [cytoplasm]

818. CLPNSm_PP_no_1_fwd_complex_formation
   PAS_chr3_0570_folding [mitochondrion] -> CLPNSm_PP_no_1_fwd_complex [cytoplasm]

819. CSm_no_1_fwd_complex_formation
   PAS_chr1-1_0475_folding [mitochondrion] -> CSm_no_1_fwd_complex [cytoplasm]

820. CSNATm_no_1_fwd_complex_formation
   PAS_chr3_0069_folding [mitochondrion] -> CSNATm_no_1_fwd_complex [cytoplasm]

821. CSNATm_no_1_rvs_complex_formation
   PAS_chr3_0069_folding [mitochondrion] -> CSNATm_no_1_rvs_complex [cytoplasm]

822. CSNATp_no_1_fwd_complex_formation
   PAS_chr3_0069_folding [mitochondrion] -> CSNATp_no_1_fwd_complex [cytoplasm]

823. CSNATp_no_1_rvs_complex_formation
   PAS_chr3_0069_folding [mitochondrion] -> CSNATp_no_1_rvs_complex [cytoplasm]

824. CSp_no_1_fwd_complex_formation
   PAS_chr1-1_0475_folding [mitochondrion] -> CSp_no_1_fwd_complex [cytoplasm]

825. CYSTRS_no_1_fwd_complex_formation
   PAS_chr1-4_0514_folding [mitochondrion] -> CYSTRS_no_1_fwd_complex [cytoplasm]

826. DHAD1m_no_1_fwd_complex_formation
   PAS_chr1-4_0458_folding [mitochondrion] -> DHAD1m_no_1_fwd_complex [cytoplasm]

827. DHAD2m_no_1_fwd_complex_formation
   PAS_chr1-4_0458_folding [mitochondrion] -> DHAD2m_no_1_fwd_complex [cytoplasm]

828. D_LACDm_no_2_fwd_complex_formation
   PAS_chr3_1021_folding [mitochondrion] -> D_LACDm_no_2_fwd_complex [cytoplasm]

829. D_LACDm_no_3_fwd_complex_formation
   PAS_chr4_0018_folding [mitochondrion] -> D_LACDm_no_3_fwd_complex [cytoplasm]

830. DOLPMTcer_no_1_fwd_complex_formation
   PAS_chr1-1_0459_folding [endoplasmic reticulum] -> DOLPMTcer_no_1_fwd_complex [cytoplasm]

831. DPCOAK_no_1_fwd_complex_formation
   PAS_chr4_0477_folding [mitochondrion] -> DPCOAK_no_1_fwd_complex [cytoplasm]

Subsystem: Transport